Cardiolipin Biosynthesis CL(18:2(9Z,12Z)/18:0/18:0/20:3(11Z,14Z,17Z)) (PW300652)

Organism: Mus musculus
Category: Metabolic
Propagated by homology from PW218944

Description:
Cardiolipin (CL) is an important component of the inner mitochondrial membrane where it constitutes about 20% of the total lipid composition. It is essential for the optimal function of numerous enzymes that are involved in mitochondrial energy metabolism (Wikipedia). Cardiolipin biosynthesis occurs mainly in the mitochondria, but there also exists an alternative synthesis route for CDP-diacylglycerol that takes place in the endoplasmic reticulum. This second route may supplement this pathway. All membrane-localized enzymes are coloured dark green in the image. First, dihydroxyacetone phosphate (or glycerone phosphate) from glycolysis is used by the cytosolic enzyme glycerol-3-phosphate dehydrogenase [NAD(+)] to synthesize sn-glycerol 3-phosphate. Second, the mitochondrial outer membrane enzyme glycerol-3-phosphate acyltransferase esterifies an acyl-group to the sn-1 position of sn-glycerol 3-phosphate to form 1-acyl-sn-glycerol 3-phosphate (lysophosphatidic acid or LPA). Third, the enzyme 1-acyl-sn-glycerol-3-phosphate acyltransferase converts LPA into phosphatidic acid (PA or 1,2-diacyl-sn-glycerol 3-phosphate) by esterifying an acyl-group to the sn-2 position of the glycerol backbone. PA is then transferred to the inner mitochondrial membrane to continue cardiolipin synthesis. Fourth, magnesium-dependent phosphatidate cytidylyltransferase catalyzes the conversion of PA into CDP-diacylglycerol. Fifth, CDP-diacylglycerol--glycerol-3-phosphate 3-phosphatidyltransferase synthesizes phosphatidylglycerophosphate (PGP). Sixth, phosphatidylglycerophosphatase and protein-tyrosine phosphatase dephosphorylates PGP to form phosphatidylglycerol (PG). Last, cardiolipin synthase catalyzes the synthesis of cardiolipin by transferring a phosphatidyl group from a second CDP-diacylglycerol to PG. It requires a divalent metal cation cofactor.

Proteins:
Glycerol-3-phosphate dehydrogenase [NAD(+)], cytoplasmic (Gpd1, P13707); Glycerol-3-phosphate dehydrogenase [NAD(+)], cytoplasmic (Gpd1, Q5DTS5); 1-Acyl-sn-glycerol-3-phosphate acyltransferase epsilon (Agpat5, Q9D1E8); 1-acyl-sn-glycerol-3-phosphate acyltransferase epsilon (Agpat5, Q8CGN6); Phosphatidate cytidylyltransferase 2 (Cds2, Q99L43); Phosphatidate cytidylyltransferase 2 (Cds2, Q6NSU1); CDP-diacylglycerol--glycerol-3-phosphate 3-phosphatidyltransferase, mitochondrial (Pgs1, Q8BHF7); CDP-diacylglycerol--glycerol-3-phosphate 3-phosphatidyltransferase, mitochondrial (Pgs1, Q8R4R7); Phosphatidylglycerophosphatase and protein-tyrosine phosphatase 1 (Ptpmt1, Q66GT5); Phosphatidylglycerophosphatase and protein-tyrosine phosphatase 1 (Ptpmt1, Q9D622); Glycerol-3-phosphate acyltransferase; Cardiolipin synthase

Genes in the diagram:
Gpam, Crls1

Metabolites:
CDP-DG(18:2(9Z,12Z)/18:0); Coenzyme A; Cytidine monophosphate; Cytidine triphosphate; Dihydroxyacetone phosphate; Glycerol 3-phosphate; Hydrogen Ion; Linoleoyl-CoA; LysoPA(18:2(9Z,12Z)/0:0); NAD; NADH; PA(18:2(9Z,12Z)/18:0); PG(16:0/16:0); PGP(18:2(9Z,12Z)/18:0); Phosphate; Pyrophosphate; Stearoyl-CoA; Water

Reactions among these elements:
1. Dihydroxyacetone phosphate + NADH => Glycerol 3-phosphate + NAD; catalysed by Glycerol-3-phosphate dehydrogenase [NAD(+)], cytoplasmic (Gpd1)
2. Linoleoyl-CoA + Glycerol 3-phosphate => Coenzyme A + LysoPA(18:2(9Z,12Z)/0:0); catalysed by Glycerol-3-phosphate acyltransferase (Gpam), glycerol-3-phosphate acyltransferase
3. LysoPA(18:2(9Z,12Z)/0:0) + Stearoyl-CoA => PA(18:2(9Z,12Z)/18:0) + Coenzyme A; catalysed by 1-Acyl-sn-glycerol-3-phosphate acyltransferase epsilon (Agpat5)
4. Cytidine triphosphate + PA(18:2(9Z,12Z)/18:0) => Pyrophosphate + CDP-DG(18:2(9Z,12Z)/18:0); catalysed by Phosphatidate cytidylyltransferase 2 (Cds2)
5. CDP-DG(18:2(9Z,12Z)/18:0) + Glycerol 3-phosphate => PGP(18:2(9Z,12Z)/18:0) + Cytidine monophosphate; catalysed by CDP-diacylglycerol--glycerol-3-phosphate 3-phosphatidyltransferase, mitochondrial (Pgs1)